One subsystem of AGORA2 Cutibacterium acnes J165, a genome-scale metabolic model of Cutibacterium acnes J165, version 2.01: 9 reactions and 14 genes.

1. glutamate racemase, EC 5.1.1.3
   D-Glutamate <-> L-glutamate  (cytosol)
   Genes: 679195.3.1221.peg
   MetaNetX MNXR31606

2. ATP:L-glutamate 1-phosphotransferase
   ATP + L-glutamate + H+ <-> ADP + L-Glutamyl 1-phosphate  (cytosol)
   Genes: WP_002515073.1 or WP_002515585.1 or HMPREF9207_RS08605

3. Glutamine Synthetase, EC 6.3.1.2
   ATP + L-glutamate + Ammonium -> ADP + L-glutamine + H+ + phosphate  (cytosol)
   Genes: 679195.3.248_18.peg or 679195.3.254_18.peg
   Rhea 16172; KEGG R00253; MetaNetX MNXR100024

4. L-Glutamate:NADP+ oxidoreductase (transaminating), EC 1.4.1.13
   2 L-glutamate + NADP+ <-> 2-Oxoglutarate + L-glutamine + H+ + NADPH  (cytosol)
   Genes: HMPREF9207_RS03085 and HMPREF9207_RS03090
   MetaNetX MNXR31609

5. glutamate dehydrogenase (NADP), EC 1.4.1.4
   L-glutamate + H2O + NADP+ <-> 2-Oxoglutarate + H+ + NADPH + Ammonium  (cytosol)
   Genes: 679195.3.2067_8.peg
   MetaNetX MNXR82980

6. glutamate synthase (NADH2), EC 1.4.1.13
   2-Oxoglutarate + L-glutamine + H+ + NADH -> 2 L-glutamate + NAD+  (cytosol)
   Genes: 679195.3.1708_1.peg or 679195.3.1709_2.peg
   MetaNetX MNXR31608

7. glutamate dehydrogenase (NAD), EC 1.4.1.4
   L-glutamate + H2O + NAD+ -> 2-Oxoglutarate + H+ + NADH + Ammonium  (cytosol)
   Genes: 679195.3.1509_7.peg or 679195.3.1510_7.peg
   MetaNetX MNXR82979

8. 1-pyrroline-5-carboxylate dehydrogenase, EC 1.5.1.12
   1-Pyrroline-5-carboxylate + 2 H2O + NAD+ -> L-glutamate + H+ + NADH  (cytosol)
   Genes: HMPREF9207_RS09920
   MetaNetX MNXR69619

9. 1-pyrroline-5-carboxylate dehydrogenase, EC 1.5.1.12
   L-Glutamate 5-semialdehyde + H2O + NAD+ -> L-glutamate + 2 H+ + NADH  (cytosol)
   Genes: HMPREF9207_RS09920
   MetaNetX MNXR32297

Genes: WP_002515073.1, WP_002515585.1, HMPREF9207_RS08605, 679195.3.248_18.peg, 679195.3.254_18.peg, 679195.3.1509_7.peg, 679195.3.1510_7.peg, 679195.3.2067_8.peg, HMPREF9207_RS03085, HMPREF9207_RS03090, 679195.3.1221.peg, 679195.3.1708_1.peg, 679195.3.1709_2.peg, HMPREF9207_RS09920

Subsystem: Glutamate metabolism